Reactions with no subsystem in an organism or community that the file does not name (part 60 of 119)
Subsystem of pcSecKmarx_NG (edkerk/pcSecYeastSpecies), a genome-scale metabolic model of an organism or community that the file does not name. It holds 17609 reactions and 738 genes.

11001. r_0189_1_complex_formation
   KLMA 60029 folding → r 0189 1 complex  (cytoplasm)

11002. r_0190_1_complex_formation
   KLMA 40526 folding → r 0190 1 complex  (cytoplasm)

11003. r_0190_2_complex_formation
   KLMA 70219 folding → r 0190 2 complex  (cytoplasm)

11004. r_0191_1_complex_formation
   KLMA 40526 folding → r 0191 1 complex  (cytoplasm)

11005. r_0191_2_complex_formation
   KLMA 70219 folding → r 0191 2 complex  (cytoplasm)

11006. r_0192_1_fwd_complex_formation
   KLMA 40526 folding → r 0192 1 fwd complex  (cytoplasm)

11007. r_0192_1_rvs_complex_formation
   KLMA 40526 folding → r 0192 1 rvs complex  (cytoplasm)

11008. r_0192_2_fwd_complex_formation
   KLMA 70219 folding → r 0192 2 fwd complex  (cytoplasm)

11009. r_0192_2_rvs_complex_formation
   KLMA 70219 folding → r 0192 2 rvs complex  (cytoplasm)

11010. r_0192_3_fwd_complex_formation
   KLMA 20796 folding → r 0192 3 fwd complex  (cytoplasm)

11011. r_0192_3_rvs_complex_formation
   KLMA 20796 folding → r 0192 3 rvs complex  (cytoplasm)

11012. r_0193_1_fwd_complex_formation
   KLMA 40526 folding → r 0193 1 fwd complex  (cytoplasm)

11013. r_0193_1_rvs_complex_formation
   KLMA 40526 folding → r 0193 1 rvs complex  (cytoplasm)

11014. r_0193_2_fwd_complex_formation
   KLMA 20796 folding → r 0193 2 fwd complex  (cytoplasm)

11015. r_0193_2_rvs_complex_formation
   KLMA 20796 folding → r 0193 2 rvs complex  (cytoplasm)

11016. r_0194_complex_formation
   KLMA 40526 folding → r 0194 complex  (cytoplasm)

11017. r_0195_complex_formation
   KLMA 40526 folding → r 0195 complex  (cytoplasm)

11018. r_0197_complex_formation
   KLMA 40526 folding → r 0197 complex  (cytoplasm)

11019. r_0200_fwd_complex_formation
   KLMA 60469 folding → r 0200 fwd complex  (cytoplasm)

11020. r_0200_rvs_complex_formation
   KLMA 60469 folding → r 0200 rvs complex  (cytoplasm)

11021. r_0201_fwd_complex_formation
   KLMA 60469 folding → r 0201 fwd complex  (cytoplasm)

11022. r_0201_rvs_complex_formation
   KLMA 60469 folding → r 0201 rvs complex  (cytoplasm)

11023. r_0202_fwd_complex_formation
   KLMA 60469 folding → r 0202 fwd complex  (cytoplasm)

11024. r_0202_rvs_complex_formation
   KLMA 60469 folding → r 0202 rvs complex  (cytoplasm)

11025. r_0203_fwd_complex_formation
   KLMA 60469 folding → r 0203 fwd complex  (cytoplasm)

11026. r_0203_rvs_complex_formation
   KLMA 60469 folding → r 0203 rvs complex  (cytoplasm)

11027. r_0204_fwd_complex_formation
   KLMA 40526 folding → r 0204 fwd complex  (cytoplasm)

11028. r_0204_rvs_complex_formation
   KLMA 40526 folding → r 0204 rvs complex  (cytoplasm)

11029. r_0205_fwd_complex_formation
   KLMA 40526 folding → r 0205 fwd complex  (cytoplasm)

11030. r_0205_rvs_complex_formation
   KLMA 40526 folding → r 0205 rvs complex  (cytoplasm)

11031. r_0206_1_fwd_complex_formation
   KLMA 40526 folding → r 0206 1 fwd complex  (cytoplasm)

11032. r_0206_1_rvs_complex_formation
   KLMA 40526 folding → r 0206 1 rvs complex  (cytoplasm)

11033. r_0206_2_fwd_complex_formation
   KLMA 70219 folding → r 0206 2 fwd complex  (cytoplasm)

11034. r_0206_2_rvs_complex_formation
   KLMA 70219 folding → r 0206 2 rvs complex  (cytoplasm)

11035. r_0207_1_fwd_complex_formation
   KLMA 40526 folding → r 0207 1 fwd complex  (cytoplasm)

11036. r_0207_1_rvs_complex_formation
   KLMA 40526 folding → r 0207 1 rvs complex  (cytoplasm)

11037. r_0207_2_fwd_complex_formation
   KLMA 70219 folding → r 0207 2 fwd complex  (cytoplasm)

11038. r_0207_2_rvs_complex_formation
   KLMA 70219 folding → r 0207 2 rvs complex  (cytoplasm)

11039. r_0210_fwd_complex_formation
   KLMA 70219 folding → r 0210 fwd complex  (cytoplasm)

11040. r_0210_rvs_complex_formation
   KLMA 70219 folding → r 0210 rvs complex  (cytoplasm)

11041. r_0211_fwd_complex_formation
   KLMA 70219 folding → r 0211 fwd complex  (cytoplasm)

11042. r_0211_rvs_complex_formation
   KLMA 70219 folding → r 0211 rvs complex  (cytoplasm)

11043. r_0212_1_fwd_complex_formation
   KLMA 40526 folding → r 0212 1 fwd complex  (cytoplasm)

11044. r_0212_1_rvs_complex_formation
   KLMA 40526 folding → r 0212 1 rvs complex  (cytoplasm)

11045. r_0212_2_fwd_complex_formation
   KLMA 70219 folding → r 0212 2 fwd complex  (cytoplasm)

11046. r_0212_2_rvs_complex_formation
   KLMA 70219 folding → r 0212 2 rvs complex  (cytoplasm)

11047. r_0213_fwd_complex_formation
   KLMA 70219 folding → r 0213 fwd complex  (cytoplasm)

11048. r_0213_rvs_complex_formation
   KLMA 70219 folding → r 0213 rvs complex  (cytoplasm)

11049. r_0214_1_fwd_complex_formation
   KLMA 40526 folding → r 0214 1 fwd complex  (cytoplasm)

11050. r_0214_1_rvs_complex_formation
   KLMA 40526 folding → r 0214 1 rvs complex  (cytoplasm)

11051. r_0214_2_fwd_complex_formation
   KLMA 70219 folding → r 0214 2 fwd complex  (cytoplasm)

11052. r_0214_2_rvs_complex_formation
   KLMA 70219 folding → r 0214 2 rvs complex  (cytoplasm)

11053. r_0215_1_fwd_complex_formation
   KLMA 40526 folding → r 0215 1 fwd complex  (cytoplasm)

11054. r_0215_1_rvs_complex_formation
   KLMA 40526 folding → r 0215 1 rvs complex  (cytoplasm)

11055. r_0215_2_fwd_complex_formation
   KLMA 70219 folding → r 0215 2 fwd complex  (cytoplasm)

11056. r_0215_2_rvs_complex_formation
   KLMA 70219 folding → r 0215 2 rvs complex  (cytoplasm)

11057. r_0216_1_fwd_complex_formation
   KLMA 40526 folding → r 0216 1 fwd complex  (cytoplasm)

11058. r_0216_1_rvs_complex_formation
   KLMA 40526 folding → r 0216 1 rvs complex  (cytoplasm)

11059. r_0216_2_fwd_complex_formation
   KLMA 70219 folding → r 0216 2 fwd complex  (cytoplasm)

11060. r_0216_2_rvs_complex_formation
   KLMA 70219 folding → r 0216 2 rvs complex  (cytoplasm)

11061. r_0217_1_fwd_complex_formation
   KLMA 40526 folding → r 0217 1 fwd complex  (cytoplasm)

11062. r_0217_1_rvs_complex_formation
   KLMA 40526 folding → r 0217 1 rvs complex  (cytoplasm)

11063. r_0217_2_fwd_complex_formation
   KLMA 70219 folding → r 0217 2 fwd complex  (cytoplasm)

11064. r_0217_2_rvs_complex_formation
   KLMA 70219 folding → r 0217 2 rvs complex  (cytoplasm)

11065. r_0218_1_fwd_complex_formation
   KLMA 40526 folding → r 0218 1 fwd complex  (cytoplasm)

11066. r_0218_1_rvs_complex_formation
   KLMA 40526 folding → r 0218 1 rvs complex  (cytoplasm)

11067. r_0218_2_fwd_complex_formation
   KLMA 70219 folding → r 0218 2 fwd complex  (cytoplasm)

11068. r_0218_2_rvs_complex_formation
   KLMA 70219 folding → r 0218 2 rvs complex  (cytoplasm)

11069. r_0219_1_fwd_complex_formation
   KLMA 40526 folding → r 0219 1 fwd complex  (cytoplasm)

11070. r_0219_1_rvs_complex_formation
   KLMA 40526 folding → r 0219 1 rvs complex  (cytoplasm)

11071. r_0219_2_fwd_complex_formation
   KLMA 70219 folding → r 0219 2 fwd complex  (cytoplasm)

11072. r_0219_2_rvs_complex_formation
   KLMA 70219 folding → r 0219 2 rvs complex  (cytoplasm)

11073. r_0220_1_fwd_complex_formation
   KLMA 40526 folding → r 0220 1 fwd complex  (cytoplasm)

11074. r_0220_1_rvs_complex_formation
   KLMA 40526 folding → r 0220 1 rvs complex  (cytoplasm)

11075. r_0220_2_fwd_complex_formation
   KLMA 70219 folding → r 0220 2 fwd complex  (cytoplasm)

11076. r_0220_2_rvs_complex_formation
   KLMA 70219 folding → r 0220 2 rvs complex  (cytoplasm)

11077. r_0221_1_fwd_complex_formation
   KLMA 40526 folding → r 0221 1 fwd complex  (cytoplasm)

11078. r_0221_1_rvs_complex_formation
   KLMA 40526 folding → r 0221 1 rvs complex  (cytoplasm)

11079. r_0221_2_fwd_complex_formation
   KLMA 70219 folding → r 0221 2 fwd complex  (cytoplasm)

11080. r_0221_2_rvs_complex_formation
   KLMA 70219 folding → r 0221 2 rvs complex  (cytoplasm)

11081. r_0222_1_fwd_complex_formation
   KLMA 40526 folding → r 0222 1 fwd complex  (cytoplasm)

11082. r_0222_1_rvs_complex_formation
   KLMA 40526 folding → r 0222 1 rvs complex  (cytoplasm)

11083. r_0222_2_fwd_complex_formation
   KLMA 70219 folding → r 0222 2 fwd complex  (cytoplasm)

11084. r_0222_2_rvs_complex_formation
   KLMA 70219 folding → r 0222 2 rvs complex  (cytoplasm)

11085. r_0223_1_fwd_complex_formation
   KLMA 40526 folding → r 0223 1 fwd complex  (cytoplasm)

11086. r_0223_1_rvs_complex_formation
   KLMA 40526 folding → r 0223 1 rvs complex  (cytoplasm)

11087. r_0223_2_fwd_complex_formation
   KLMA 70219 folding → r 0223 2 fwd complex  (cytoplasm)

11088. r_0223_2_rvs_complex_formation
   KLMA 70219 folding → r 0223 2 rvs complex  (cytoplasm)

11089. r_0224_1_fwd_complex_formation
   KLMA 40526 folding → r 0224 1 fwd complex  (cytoplasm)

11090. r_0224_1_rvs_complex_formation
   KLMA 40526 folding → r 0224 1 rvs complex  (cytoplasm)

11091. r_0224_2_fwd_complex_formation
   KLMA 70219 folding → r 0224 2 fwd complex  (cytoplasm)

11092. r_0224_2_rvs_complex_formation
   KLMA 70219 folding → r 0224 2 rvs complex  (cytoplasm)

11093. r_0225_1_fwd_complex_formation
   KLMA 40526 folding → r 0225 1 fwd complex  (cytoplasm)

11094. r_0225_1_rvs_complex_formation
   KLMA 40526 folding → r 0225 1 rvs complex  (cytoplasm)

11095. r_0225_2_fwd_complex_formation
   KLMA 70219 folding → r 0225 2 fwd complex  (cytoplasm)

11096. r_0225_2_rvs_complex_formation
   KLMA 70219 folding → r 0225 2 rvs complex  (cytoplasm)

11097. r_0226_1_fwd_complex_formation
   KLMA 40526 folding → r 0226 1 fwd complex  (cytoplasm)

11098. r_0226_1_rvs_complex_formation
   KLMA 40526 folding → r 0226 1 rvs complex  (cytoplasm)

11099. r_0226_2_fwd_complex_formation
   KLMA 70219 folding → r 0226 2 fwd complex  (cytoplasm)

11100. r_0226_2_rvs_complex_formation
   KLMA 70219 folding → r 0226 2 rvs complex  (cytoplasm)

11101. r_0229_2_complex_formation
   KLMA 40526 folding → r 0229 2 complex  (cytoplasm)

11102. r_0229_3_complex_formation
   KLMA 70219 folding → r 0229 3 complex  (cytoplasm)

11103. r_0230_2_complex_formation
   KLMA 40526 folding → r 0230 2 complex  (cytoplasm)

11104. r_0230_3_complex_formation
   KLMA 70219 folding → r 0230 3 complex  (cytoplasm)

11105. r_0231_1_fwd_complex_formation
   KLMA 40526 folding → r 0231 1 fwd complex  (cytoplasm)

11106. r_0231_1_rvs_complex_formation
   KLMA 40526 folding → r 0231 1 rvs complex  (cytoplasm)

11107. r_0231_2_fwd_complex_formation
   KLMA 70219 folding → r 0231 2 fwd complex  (cytoplasm)

11108. r_0231_2_rvs_complex_formation
   KLMA 70219 folding → r 0231 2 rvs complex  (cytoplasm)

11109. r_0232_1_fwd_complex_formation
   KLMA 40526 folding → r 0232 1 fwd complex  (cytoplasm)

11110. r_0232_1_rvs_complex_formation
   KLMA 40526 folding → r 0232 1 rvs complex  (cytoplasm)

11111. r_0232_2_fwd_complex_formation
   KLMA 70219 folding → r 0232 2 fwd complex  (cytoplasm)

11112. r_0232_2_rvs_complex_formation
   KLMA 70219 folding → r 0232 2 rvs complex  (cytoplasm)

11113. r_0233_1_fwd_complex_formation
   KLMA 40526 folding → r 0233 1 fwd complex  (cytoplasm)

11114. r_0233_1_rvs_complex_formation
   KLMA 40526 folding → r 0233 1 rvs complex  (cytoplasm)

11115. r_0233_2_fwd_complex_formation
   KLMA 70219 folding → r 0233 2 fwd complex  (cytoplasm)

11116. r_0233_2_rvs_complex_formation
   KLMA 70219 folding → r 0233 2 rvs complex  (cytoplasm)

11117. r_0234_1_fwd_complex_formation
   KLMA 40526 folding → r 0234 1 fwd complex  (cytoplasm)

11118. r_0234_1_rvs_complex_formation
   KLMA 40526 folding → r 0234 1 rvs complex  (cytoplasm)

11119. r_0234_2_fwd_complex_formation
   KLMA 70219 folding → r 0234 2 fwd complex  (cytoplasm)

11120. r_0234_2_rvs_complex_formation
   KLMA 70219 folding → r 0234 2 rvs complex  (cytoplasm)

11121. r_0235_1_fwd_complex_formation
   KLMA 40526 folding → r 0235 1 fwd complex  (cytoplasm)

11122. r_0235_1_rvs_complex_formation
   KLMA 40526 folding → r 0235 1 rvs complex  (cytoplasm)

11123. r_0235_2_fwd_complex_formation
   KLMA 70219 folding → r 0235 2 fwd complex  (cytoplasm)

11124. r_0235_2_rvs_complex_formation
   KLMA 70219 folding → r 0235 2 rvs complex  (cytoplasm)

11125. r_0238_2_complex_formation
   KLMA 40526 folding → r 0238 2 complex  (cytoplasm)

11126. r_0238_3_complex_formation
   KLMA 70219 folding → r 0238 3 complex  (cytoplasm)

11127. r_0239_1_fwd_complex_formation
   KLMA 40526 folding → r 0239 1 fwd complex  (cytoplasm)

11128. r_0239_1_rvs_complex_formation
   KLMA 40526 folding → r 0239 1 rvs complex  (cytoplasm)

11129. r_0239_2_fwd_complex_formation
   KLMA 70219 folding → r 0239 2 fwd complex  (cytoplasm)

11130. r_0239_2_rvs_complex_formation
   KLMA 70219 folding → r 0239 2 rvs complex  (cytoplasm)

11131. r_0240_1_fwd_complex_formation
   KLMA 40526 folding → r 0240 1 fwd complex  (cytoplasm)

11132. r_0240_1_rvs_complex_formation
   KLMA 40526 folding → r 0240 1 rvs complex  (cytoplasm)

11133. r_0240_2_fwd_complex_formation
   KLMA 70219 folding → r 0240 2 fwd complex  (cytoplasm)

11134. r_0240_2_rvs_complex_formation
   KLMA 70219 folding → r 0240 2 rvs complex  (cytoplasm)

11135. r_0243_2_complex_formation
   KLMA 40526 folding → r 0243 2 complex  (cytoplasm)

11136. r_0243_3_complex_formation
   KLMA 70219 folding → r 0243 3 complex  (cytoplasm)

11137. r_0244_1_fwd_complex_formation
   KLMA 40526 folding → r 0244 1 fwd complex  (cytoplasm)

11138. r_0244_1_rvs_complex_formation
   KLMA 40526 folding → r 0244 1 rvs complex  (cytoplasm)

11139. r_0244_2_fwd_complex_formation
   KLMA 70219 folding → r 0244 2 fwd complex  (cytoplasm)

11140. r_0244_2_rvs_complex_formation
   KLMA 70219 folding → r 0244 2 rvs complex  (cytoplasm)

11141. r_0245_1_fwd_complex_formation
   KLMA 40526 folding → r 0245 1 fwd complex  (cytoplasm)

11142. r_0245_1_rvs_complex_formation
   KLMA 40526 folding → r 0245 1 rvs complex  (cytoplasm)

11143. r_0245_2_fwd_complex_formation
   KLMA 70219 folding → r 0245 2 fwd complex  (cytoplasm)

11144. r_0245_2_rvs_complex_formation
   KLMA 70219 folding → r 0245 2 rvs complex  (cytoplasm)

11145. r_0248_2_complex_formation
   KLMA 40526 folding → r 0248 2 complex  (cytoplasm)

11146. r_0248_3_complex_formation
   KLMA 70219 folding → r 0248 3 complex  (cytoplasm)

11147. r_0249_1_fwd_complex_formation
   KLMA 40526 folding → r 0249 1 fwd complex  (cytoplasm)

11148. r_0249_1_rvs_complex_formation
   KLMA 40526 folding → r 0249 1 rvs complex  (cytoplasm)

11149. r_0249_2_fwd_complex_formation
   KLMA 70219 folding → r 0249 2 fwd complex  (cytoplasm)

11150. r_0249_2_rvs_complex_formation
   KLMA 70219 folding → r 0249 2 rvs complex  (cytoplasm)

11151. r_0250_1_fwd_complex_formation
   KLMA 40526 folding → r 0250 1 fwd complex  (cytoplasm)

11152. r_0250_1_rvs_complex_formation
   KLMA 40526 folding → r 0250 1 rvs complex  (cytoplasm)

11153. r_0250_2_fwd_complex_formation
   KLMA 70219 folding → r 0250 2 fwd complex  (cytoplasm)

11154. r_0250_2_rvs_complex_formation
   KLMA 70219 folding → r 0250 2 rvs complex  (cytoplasm)

11155. r_0251_1_fwd_complex_formation
   KLMA 40526 folding → r 0251 1 fwd complex  (cytoplasm)

11156. r_0251_1_rvs_complex_formation
   KLMA 40526 folding → r 0251 1 rvs complex  (cytoplasm)

11157. r_0251_2_fwd_complex_formation
   KLMA 70219 folding → r 0251 2 fwd complex  (cytoplasm)

11158. r_0251_2_rvs_complex_formation
   KLMA 70219 folding → r 0251 2 rvs complex  (cytoplasm)

11159. r_0252_1_fwd_complex_formation
   KLMA 40526 folding → r 0252 1 fwd complex  (cytoplasm)

11160. r_0252_1_rvs_complex_formation
   KLMA 40526 folding → r 0252 1 rvs complex  (cytoplasm)

11161. r_0252_2_fwd_complex_formation
   KLMA 70219 folding → r 0252 2 fwd complex  (cytoplasm)

11162. r_0252_2_rvs_complex_formation
   KLMA 70219 folding → r 0252 2 rvs complex  (cytoplasm)

11163. r_0255_2_complex_formation
   KLMA 40526 folding → r 0255 2 complex  (cytoplasm)

11164. r_0255_3_complex_formation
   KLMA 70219 folding → r 0255 3 complex  (cytoplasm)

11165. r_0256_1_fwd_complex_formation
   KLMA 40526 folding → r 0256 1 fwd complex  (cytoplasm)

11166. r_0256_1_rvs_complex_formation
   KLMA 40526 folding → r 0256 1 rvs complex  (cytoplasm)

11167. r_0256_2_fwd_complex_formation
   KLMA 70219 folding → r 0256 2 fwd complex  (cytoplasm)

11168. r_0256_2_rvs_complex_formation
   KLMA 70219 folding → r 0256 2 rvs complex  (cytoplasm)

11169. r_0257_1_fwd_complex_formation
   KLMA 40526 folding → r 0257 1 fwd complex  (cytoplasm)

11170. r_0257_1_rvs_complex_formation
   KLMA 40526 folding → r 0257 1 rvs complex  (cytoplasm)

11171. r_0257_2_fwd_complex_formation
   KLMA 70219 folding → r 0257 2 fwd complex  (cytoplasm)

11172. r_0257_2_rvs_complex_formation
   KLMA 70219 folding → r 0257 2 rvs complex  (cytoplasm)

11173. r_0260_2_complex_formation
   KLMA 70219 folding → r 0260 2 complex  (cytoplasm)

11174. r_0261_complex_formation
   KLMA 70219 folding → r 0261 complex  (cytoplasm)

11175. r_0263_complex_formation
   KLMA 40526 folding → r 0263 complex  (cytoplasm)

11176. r_0264_complex_formation
   KLMA 40526 folding → r 0264 complex  (cytoplasm)

11177. r_0265_complex_formation
   KLMA 40090 folding → r 0265 complex  (cytoplasm)

11178. r_0266_fwd_complex_formation
   KLMA 40526 folding → r 0266 fwd complex  (cytoplasm)

11179. r_0266_rvs_complex_formation
   KLMA 40526 folding → r 0266 rvs complex  (cytoplasm)

11180. r_0268_complex_formation
   KLMA 40526 folding → r 0268 complex  (cytoplasm)

11181. r_0269_complex_formation
   KLMA 40526 folding → r 0269 complex  (cytoplasm)

11182. r_0270_complex_formation
   KLMA 40526 folding → r 0270 complex  (cytoplasm)

11183. r_0271_complex_formation
   KLMA 40526 folding → r 0271 complex  (cytoplasm)

11184. r_0272_fwd_complex_formation
   KLMA 20220 folding → r 0272 fwd complex  (cytoplasm)

11185. r_0272_rvs_complex_formation
   KLMA 20220 folding → r 0272 rvs complex  (cytoplasm)

11186. r_0276_fwd_complex_formation
   KLMA 20220 folding → r 0276 fwd complex  (cytoplasm)

11187. r_0276_rvs_complex_formation
   KLMA 20220 folding → r 0276 rvs complex  (cytoplasm)

11188. r_0277_fwd_complex_formation
   KLMA 20220 folding → r 0277 fwd complex  (cytoplasm)

11189. r_0277_rvs_complex_formation
   KLMA 20220 folding → r 0277 rvs complex  (cytoplasm)

11190. r_0311_complex_formation
   KLMA 60445 folding → r 0311 complex  (cytoplasm)

11191. r_0317_complex_formation
   KLMA 30341 folding → r 0317 complex  (cytoplasm)

11192. r_0318_complex_formation
   KLMA 30671 folding → r 0318 complex  (cytoplasm)

11193. r_0322_complex_formation
   KLMA 40026 folding → r 0322 complex  (cytoplasm)

11194. r_0323_complex_formation
   KLMA 40163 folding → r 0323 complex  (cytoplasm)

11195. r_0335_1_fwd_complex_formation
   KLMA 60006 folding → r 0335 1 fwd complex  (cytoplasm)

11196. r_0335_1_rvs_complex_formation
   KLMA 60006 folding → r 0335 1 rvs complex  (cytoplasm)

11197. r_0335_2_fwd_complex_formation
   KLMA 80180 folding → r 0335 2 fwd complex  (cytoplasm)

11198. r_0335_2_rvs_complex_formation
   KLMA 80180 folding → r 0335 2 rvs complex  (cytoplasm)

11199. r_0336_1_fwd_complex_formation
   KLMA 30577 folding → r 0336 1 fwd complex  (cytoplasm)

11200. r_0336_1_rvs_complex_formation
   KLMA 30577 folding → r 0336 1 rvs complex  (cytoplasm)

11201. r_0336_2_fwd_complex_formation
   KLMA 10683 folding → r 0336 2 fwd complex  (cytoplasm)

11202. r_0336_2_rvs_complex_formation
   KLMA 10683 folding → r 0336 2 rvs complex  (cytoplasm)

11203. r_0336_3_fwd_complex_formation
   KLMA 20619 folding → r 0336 3 fwd complex  (cytoplasm)

11204. r_0336_3_rvs_complex_formation
   KLMA 20619 folding → r 0336 3 rvs complex  (cytoplasm)

11205. r_0336_4_fwd_complex_formation
   KLMA 30016 folding → r 0336 4 fwd complex  (cytoplasm)

11206. r_0336_4_rvs_complex_formation
   KLMA 30016 folding → r 0336 4 rvs complex  (cytoplasm)

11207. r_0340_complex_formation
   KLMA 70183 folding → r 0340 complex  (cytoplasm)

11208. r_0341_complex_formation
   KLMA 80412 folding → r 0341 complex  (cytoplasm)

11209. r_0343_complex_formation
   KLMA 50161 folding → r 0343 complex  (cytoplasm)

11210. r_0344_1_fwd_complex_formation
   KLMA 20619 folding → r 0344 1 fwd complex  (cytoplasm)

11211. r_0344_1_rvs_complex_formation
   KLMA 20619 folding → r 0344 1 rvs complex  (cytoplasm)

11212. r_0344_2_fwd_complex_formation
   KLMA 30016 folding → r 0344 2 fwd complex  (cytoplasm)

11213. r_0344_2_rvs_complex_formation
   KLMA 30016 folding → r 0344 2 rvs complex  (cytoplasm)

11214. r_0345_1_complex_formation
   KLMA 40102 folding → r 0345 1 complex  (cytoplasm)

11215. r_0345_2_complex_formation
   KLMA 40220 folding → r 0345 2 complex  (cytoplasm)

11216. r_0345_3_complex_formation
   KLMA 80306 folding → r 0345 3 complex  (cytoplasm)

11217. r_0345_5_complex_formation
   KLMA 80339 folding → r 0345 5 complex  (cytoplasm)

11218. r_0345_6_complex_formation
   KLMA 60425 folding → r 0345 6 complex  (cytoplasm)

11219. r_0346_complex_formation
   KLMA 50217 folding → r 0346 complex  (cytoplasm)

11220. r_0348_2_complex_formation
   KLMA 60451 folding → r 0348 2 complex  (cytoplasm)

11221. r_0349_2_complex_formation
   KLMA 60413 folding → r 0349 2 complex  (cytoplasm)

11222. r_0349_3_complex_formation
   KLMA 60415 folding → r 0349 3 complex  (cytoplasm)

11223. r_0351_2_complex_formation
   KLMA 60413 folding → r 0351 2 complex  (cytoplasm)

11224. r_0351_3_complex_formation
   KLMA 60415 folding → r 0351 3 complex  (cytoplasm)

11225. r_0358_complex_formation
   KLMA 50492 folding → r 0358 complex  (cytoplasm)

11226. r_0359_1_complex_formation
   KLMA 50022 folding → r 0359 1 complex  (cytoplasm)

11227. r_0360_complex_formation
   KLMA 40231 folding → r 0360 complex  (cytoplasm)

11228. r_0364_complex_formation
   KLMA 50492 folding → r 0364 complex  (cytoplasm)

11229. r_0365_1_fwd_complex_formation
   KLMA 50022 folding → r 0365 1 fwd complex  (cytoplasm)

11230. r_0365_1_rvs_complex_formation
   KLMA 50022 folding → r 0365 1 rvs complex  (cytoplasm)

11231. r_0371_complex_formation
   KLMA 40044 folding → r 0371 complex  (cytoplasm)

11232. r_0372_complex_formation
   KLMA 40231 folding → r 0372 complex  (cytoplasm)

11233. r_0396_complex_formation
   KLMA 40194 folding → r 0396 complex  (cytoplasm)

11234. r_0397_complex_formation
   KLMA 40194 folding → r 0397 complex  (cytoplasm)

11235. r_0399_complex_formation
   KLMA 30009 folding → r 0399 complex  (cytoplasm)

11236. r_0400_1_complex_formation
   KLMA 60006 folding → r 0400 1 complex  (cytoplasm)

11237. r_0400_2_complex_formation
   KLMA 80180 folding → r 0400 2 complex  (cytoplasm)

11238. r_0404_4_complex_formation
   KLMA 20679 folding → r 0404 4 complex  (cytoplasm)

11239. r_0405_3_complex_formation
   KLMA 20679 folding → r 0405 3 complex  (cytoplasm)

11240. r_0406_3_complex_formation
   KLMA 20679 folding → r 0406 3 complex  (cytoplasm)

11241. r_0410_complex_formation
   KLMA 10783 folding → r 0410 complex  (cytoplasm)

11242. r_0411_complex_formation
   KLMA 10783 folding → r 0411 complex  (cytoplasm)

11243. r_0412_fwd_complex_formation
   KLMA 80149 folding → r 0412 fwd complex  (cytoplasm)

11244. r_0412_rvs_complex_formation
   KLMA 80149 folding → r 0412 rvs complex  (cytoplasm)

11245. r_0413_fwd_complex_formation
   KLMA 80149 folding → r 0413 fwd complex  (cytoplasm)

11246. r_0413_rvs_complex_formation
   KLMA 80149 folding → r 0413 rvs complex  (cytoplasm)

11247. r_0414_1_complex_formation
   KLMA 10673 folding → r 0414 1 complex  (cytoplasm)

11248. r_0414_2_complex_formation
   KLMA 20407 folding → r 0414 2 complex  (cytoplasm)

11249. r_0415_1_complex_formation
   KLMA 10673 folding → r 0415 1 complex  (cytoplasm)

11250. r_0415_2_complex_formation
   KLMA 20407 folding → r 0415 2 complex  (cytoplasm)

11251. r_0440_5_complex_formation
   KLMA 50113 folding → r 0440 5 complex  (cytoplasm)

11252. r_0441_2_complex_formation
   KLMA 50113 folding → r 0441 2 complex  (cytoplasm)

11253. r_0442_complex_formation
   KLMA 60219 folding → r 0442 complex  (cytoplasm)

11254. r_0443_complex_formation
   KLMA 30227 folding → r 0443 complex  (cytoplasm)

11255. r_0446_1_complex_formation
   KLMA 20165 folding → r 0446 1 complex  (cytoplasm)

11256. r_0447_complex_formation
   KLMA 70014 folding → r 0447 complex  (cytoplasm)

11257. r_0448_1_complex_formation
   KLMA 30643 folding → r 0448 1 complex  (cytoplasm)

11258. r_0449_1_complex_formation
   KLMA 60427 folding → r 0449 1 complex  (cytoplasm)

11259. r_0449_2_complex_formation
   KLMA 60464 folding → r 0449 2 complex  (cytoplasm)

11260. r_0450_1_complex_formation
   KLMA 40587 folding → r 0450 1 complex  (cytoplasm)

11261. r_0450_3_complex_formation
   KLMA 40502 folding → r 0450 3 complex  (cytoplasm)

11262. r_0451_1_complex_formation
   KLMA 60406 folding → r 0451 1 complex  (cytoplasm)

11263. r_0451_2_complex_formation
   KLMA 30588 folding → r 0451 2 complex  (cytoplasm)

11264. r_0453_fwd_complex_formation
   KLMA 10663 folding → r 0453 fwd complex  (cytoplasm)

11265. r_0453_rvs_complex_formation
   KLMA 10663 folding → r 0453 rvs complex  (cytoplasm)

11266. r_0454_complex_formation
   KLMA 40571 folding → r 0454 complex  (cytoplasm)

11267. r_0455_1_complex_formation
   KLMA 20110 folding → r 0455 1 complex  (cytoplasm)

11268. r_0455_7_complex_formation
   KLMA 40556 folding → r 0455 7 complex  (cytoplasm)

11269. r_0455_8_complex_formation
   KLMA 30071 folding → r 0455 8 complex  (cytoplasm)

11270. r_0456_2_complex_formation
   KLMA 30042 folding → r 0456 2 complex  (cytoplasm)

11271. r_0457_complex_formation
   KLMA 60219 folding → r 0457 complex  (cytoplasm)

11272. r_0458_complex_formation
   KLMA 30227 folding → r 0458 complex  (cytoplasm)

11273. r_0459_complex_formation
   KLMA 10818 folding → r 0459 complex  (cytoplasm)

11274. r_0461_complex_formation
   KLMA 30070 folding → r 0461 complex  (cytoplasm)

11275. r_0462_complex_formation
   KLMA 80061 folding → r 0462 complex  (cytoplasm)

11276. r_0464_2_complex_formation
   KLMA 30042 folding → r 0464 2 complex  (cytoplasm)

11277. r_0467_complex_formation
   KLMA 10505 folding → r 0467 complex  (cytoplasm)

11278. r_0468_complex_formation
   KLMA 30075 folding → r 0468 complex  (cytoplasm)

11279. r_0469_1_complex_formation
   KLMA 30643 folding → r 0469 1 complex  (cytoplasm)

11280. r_0470_fwd_complex_formation
   KLMA 40081 folding → r 0470 fwd complex  (cytoplasm)

11281. r_0470_rvs_complex_formation
   KLMA 40081 folding → r 0470 rvs complex  (cytoplasm)

11282. r_0471_fwd_complex_formation
   KLMA 50183 folding → r 0471 fwd complex  (cytoplasm)

11283. r_0471_rvs_complex_formation
   KLMA 50183 folding → r 0471 rvs complex  (cytoplasm)

11284. r_0472_2_complex_formation
   KLMA 40502 folding → r 0472 2 complex  (cytoplasm)

11285. r_0473_complex_formation
   KLMA 50610 folding → r 0473 complex  (cytoplasm)

11286. r_0474_1_complex_formation
   KLMA 30643 folding → r 0474 1 complex  (cytoplasm)

11287. r_0475_1_complex_formation
   KLMA 40587 folding → r 0475 1 complex  (cytoplasm)

11288. r_0475_3_complex_formation
   KLMA 40502 folding → r 0475 3 complex  (cytoplasm)

11289. r_0478_1_complex_formation
   KLMA 60406 folding → r 0478 1 complex  (cytoplasm)

11290. r_0478_2_complex_formation
   KLMA 30588 folding → r 0478 2 complex  (cytoplasm)

11291. r_0479_complex_formation
   KLMA 10747 folding → r 0479 complex  (cytoplasm)

11292. r_0480_1_fwd_complex_formation
   KLMA 20165 folding → r 0480 1 fwd complex  (cytoplasm)

11293. r_0480_1_rvs_complex_formation
   KLMA 20165 folding → r 0480 1 rvs complex  (cytoplasm)

11294. r_0480_3_fwd_complex_formation
   KLMA 50317 folding → r 0480 3 fwd complex  (cytoplasm)

11295. r_0480_3_rvs_complex_formation
   KLMA 50317 folding → r 0480 3 rvs complex  (cytoplasm)

11296. r_0481_1_complex_formation
   KLMA 30705 folding → r 0481 1 complex  (cytoplasm)

11297. r_0481_2_complex_formation
   KLMA 30405 folding → r 0481 2 complex  (cytoplasm)

11298. r_0482_fwd_complex_formation
   KLMA 70249 folding → r 0482 fwd complex  (cytoplasm)

11299. r_0482_rvs_complex_formation
   KLMA 70249 folding → r 0482 rvs complex  (cytoplasm)

11300. r_0484_complex_formation
   KLMA 50613 folding → r 0484 complex  (cytoplasm)

11301. r_0485_2_complex_formation
   KLMA 30042 folding → r 0485 2 complex  (cytoplasm)

11302. r_0486_fwd_complex_formation
   KLMA 70249 folding → r 0486 fwd complex  (cytoplasm)

11303. r_0486_rvs_complex_formation
   KLMA 70249 folding → r 0486 rvs complex  (cytoplasm)

11304. r_0487_1_complex_formation
   KLMA 30643 folding → r 0487 1 complex  (cytoplasm)

11305. r_0488_complex_formation
   KLMA 70249 folding → r 0488 complex  (cytoplasm)

11306. r_0491_1_complex_formation
   KLMA 30643 folding → r 0491 1 complex  (cytoplasm)

11307. r_0493_2_complex_formation
   KLMA 40502 folding → r 0493 2 complex  (cytoplasm)

11308. r_0494_complex_formation
   KLMA 70249 folding → r 0494 complex  (cytoplasm)

11309. r_0495_complex_formation
   KLMA 70249 folding → r 0495 complex  (cytoplasm)

11310. r_0496_complex_formation
   KLMA 40512 folding → r 0496 complex  (cytoplasm)

11311. r_0498_1_complex_formation
   KLMA 30705 folding → r 0498 1 complex  (cytoplasm)

11312. r_0498_2_complex_formation
   KLMA 30405 folding → r 0498 2 complex  (cytoplasm)

11313. r_0499_complex_formation
   KLMA 70249 folding → r 0499 complex  (cytoplasm)

11314. r_0500_1_complex_formation
   KLMA 30643 folding → r 0500 1 complex  (cytoplasm)

11315. r_0501_2_complex_formation
   KLMA 30042 folding → r 0501 2 complex  (cytoplasm)

11316. r_0502_complex_formation
   KLMA 70249 folding → r 0502 complex  (cytoplasm)

11317. r_0504_2_complex_formation
   KLMA 30042 folding → r 0504 2 complex  (cytoplasm)

11318. r_0505_complex_formation
   KLMA 30697 folding → r 0505 complex  (cytoplasm)

11319. r_0506_complex_formation
   KLMA 30697 folding → r 0506 complex  (cytoplasm)

11320. r_0507_complex_formation
   KLMA 20598 folding → r 0507 complex  (cytoplasm)

11321. r_0508_1_complex_formation
   KLMA 30697 folding → r 0508 1 complex  (cytoplasm)

11322. r_0508_2_complex_formation
   KLMA 30650 folding → r 0508 2 complex  (cytoplasm)

11323. r_0509_complex_formation
   KLMA 40587 folding → r 0509 complex  (cytoplasm)

11324. r_0510_complex_formation
   KLMA 50283 folding → r 0510 complex  (cytoplasm)

11325. r_0511_fwd_complex_formation
   KLMA 30075 folding → r 0511 fwd complex  (cytoplasm)

11326. r_0511_rvs_complex_formation
   KLMA 30075 folding → r 0511 rvs complex  (cytoplasm)

11327. r_0512_complex_formation
   KLMA 40081 folding → r 0512 complex  (cytoplasm)

11328. r_0514_fwd_complex_formation
   KLMA 60206 folding → r 0514 fwd complex  (cytoplasm)

11329. r_0514_rvs_complex_formation
   KLMA 60206 folding → r 0514 rvs complex  (cytoplasm)

11330. r_0519_fwd_complex_formation
   KLMA 10663 folding → r 0519 fwd complex  (cytoplasm)

11331. r_0519_rvs_complex_formation
   KLMA 10663 folding → r 0519 rvs complex  (cytoplasm)

11332. r_0520_fwd_complex_formation
   KLMA 10663 folding → r 0520 fwd complex  (cytoplasm)

11333. r_0520_rvs_complex_formation
   KLMA 10663 folding → r 0520 rvs complex  (cytoplasm)

11334. r_0521_complex_formation
   KLMA 40365 folding → r 0521 complex  (cytoplasm)

11335. r_0522_complex_formation
   KLMA 40365 folding → r 0522 complex  (cytoplasm)

11336. r_0525_1_complex_formation
   KLMA 30643 folding → r 0525 1 complex  (cytoplasm)

11337. r_0526_1_complex_formation
   KLMA 50229 folding → r 0526 1 complex  (cytoplasm)

11338. r_0526_2_complex_formation
   KLMA 60464 folding → r 0526 2 complex  (cytoplasm)

11339. r_0528_1_complex_formation
   KLMA 50229 folding → r 0528 1 complex  (cytoplasm)

11340. r_0528_2_complex_formation
   KLMA 60464 folding → r 0528 2 complex  (cytoplasm)

11341. r_0529_1_complex_formation
   KLMA 50229 folding → r 0529 1 complex  (cytoplasm)

11342. r_0529_2_complex_formation
   KLMA 60464 folding → r 0529 2 complex  (cytoplasm)

11343. r_0533_1_complex_formation
   KLMA 60286 folding + KLMA 80178 folding → r 0533 1 complex  (cytoplasm)

11344. r_0534_1_complex_formation
   KLMA 60286 folding + KLMA 80178 folding → r 0534 1 complex  (cytoplasm)

11345. r_0535_2_complex_formation
   KLMA 30042 folding → r 0535 2 complex  (cytoplasm)

11346. r_0536_1_complex_formation
   KLMA 50229 folding → r 0536 1 complex  (cytoplasm)

11347. r_0536_2_complex_formation
   KLMA 60464 folding → r 0536 2 complex  (cytoplasm)

11348. r_0537_1_complex_formation
   KLMA 30643 folding → r 0537 1 complex  (cytoplasm)

11349. r_0538_1_complex_formation
   KLMA 50229 folding → r 0538 1 complex  (cytoplasm)

11350. r_0538_2_complex_formation
   KLMA 60464 folding → r 0538 2 complex  (cytoplasm)

11351. r_0539_complex_formation
   KLMA 10731 folding → r 0539 complex  (cytoplasm)

11352. r_0540_complex_formation
   KLMA 10735 folding → r 0540 complex  (cytoplasm)

11353. r_0541_1_complex_formation
   KLMA 50229 folding → r 0541 1 complex  (cytoplasm)

11354. r_0541_2_complex_formation
   KLMA 60464 folding → r 0541 2 complex  (cytoplasm)

11355. r_0542_1_complex_formation
   KLMA 50229 folding → r 0542 1 complex  (cytoplasm)

11356. r_0542_2_complex_formation
   KLMA 60464 folding → r 0542 2 complex  (cytoplasm)

11357. r_0543_1_complex_formation
   KLMA 50229 folding → r 0543 1 complex  (cytoplasm)

11358. r_0543_2_complex_formation
   KLMA 60464 folding → r 0543 2 complex  (cytoplasm)

11359. r_0544_complex_formation
   KLMA 80334 folding → r 0544 complex  (cytoplasm)

11360. r_0546_1_complex_formation
   KLMA 60286 folding → r 0546 1 complex  (cytoplasm)

11361. r_0546_2_complex_formation
   KLMA 80178 folding → r 0546 2 complex  (cytoplasm)

11362. r_0547_1_complex_formation
   KLMA 50229 folding → r 0547 1 complex  (cytoplasm)

11363. r_0547_2_complex_formation
   KLMA 60464 folding → r 0547 2 complex  (cytoplasm)

11364. r_0548_1_complex_formation
   KLMA 50229 folding → r 0548 1 complex  (cytoplasm)

11365. r_0548_2_complex_formation
   KLMA 60464 folding → r 0548 2 complex  (cytoplasm)

11366. r_0549_1_complex_formation
   KLMA 30643 folding → r 0549 1 complex  (cytoplasm)

11367. r_0550_complex_formation
   KLMA 20752 folding → r 0550 complex  (cytoplasm)

11368. r_0551_1_complex_formation
   KLMA 30643 folding → r 0551 1 complex  (cytoplasm)

11369. r_0552_fwd_complex_formation
   KLMA 40365 folding → r 0552 fwd complex  (cytoplasm)

11370. r_0552_rvs_complex_formation
   KLMA 40365 folding → r 0552 rvs complex  (cytoplasm)

11371. r_0553_complex_formation
   KLMA 60464 folding → r 0553 complex  (cytoplasm)

11372. r_0554_1_fwd_complex_formation
   KLMA 10832 folding → r 0554 1 fwd complex  (cytoplasm)

11373. r_0554_1_rvs_complex_formation
   KLMA 10832 folding → r 0554 1 rvs complex  (cytoplasm)

11374. r_0555_1_fwd_complex_formation
   KLMA 10731 folding → r 0555 1 fwd complex  (cytoplasm)

11375. r_0555_1_rvs_complex_formation
   KLMA 10731 folding → r 0555 1 rvs complex  (cytoplasm)

11376. r_0555_2_fwd_complex_formation
   KLMA 10587 folding → r 0555 2 fwd complex  (cytoplasm)

11377. r_0555_2_rvs_complex_formation
   KLMA 10587 folding → r 0555 2 rvs complex  (cytoplasm)

11378. r_0556_complex_formation
   KLMA 50565 folding → r 0556 complex  (cytoplasm)

11379. r_0557_1_complex_formation
   KLMA 50229 folding → r 0557 1 complex  (cytoplasm)

11380. r_0557_2_complex_formation
   KLMA 60464 folding → r 0557 2 complex  (cytoplasm)

11381. r_0558_1_fwd_complex_formation
   KLMA 60286 folding → r 0558 1 fwd complex  (cytoplasm)

11382. r_0558_1_rvs_complex_formation
   KLMA 60286 folding → r 0558 1 rvs complex  (cytoplasm)

11383. r_0558_2_fwd_complex_formation
   KLMA 80178 folding → r 0558 2 fwd complex  (cytoplasm)

11384. r_0558_2_rvs_complex_formation
   KLMA 80178 folding → r 0558 2 rvs complex  (cytoplasm)

11385. r_0558_4_fwd_complex_formation
   KLMA 10633 folding → r 0558 4 fwd complex  (cytoplasm)

11386. r_0558_4_rvs_complex_formation
   KLMA 10633 folding → r 0558 4 rvs complex  (cytoplasm)

11387. r_0559_1_complex_formation
   KLMA 60077 folding + KLMA 10682 folding → r 0559 1 complex  (cytoplasm)

11388. r_0559_2_complex_formation
   KLMA 10682 folding → r 0559 2 complex  (cytoplasm)

11389. r_0563_1_complex_formation
   KLMA 50048 folding → r 0563 1 complex  (cytoplasm)

11390. r_0563_2_complex_formation
   KLMA 70170 folding → r 0563 2 complex  (cytoplasm)

11391. r_0563_3_complex_formation
   KLMA 30199 folding → r 0563 3 complex  (cytoplasm)

11392. r_0564_1_complex_formation
   KLMA 50229 folding → r 0564 1 complex  (cytoplasm)

11393. r_0564_2_complex_formation
   KLMA 60464 folding → r 0564 2 complex  (cytoplasm)

11394. r_0566_complex_formation
   KLMA 10663 folding → r 0566 complex  (cytoplasm)

11395. r_0567_complex_formation
   KLMA 10663 folding → r 0567 complex  (cytoplasm)

11396. r_0568_complex_formation
   KLMA 50226 folding → r 0568 complex  (cytoplasm)

11397. r_0570_1_complex_formation
   KLMA 50229 folding → r 0570 1 complex  (cytoplasm)

11398. r_0570_2_complex_formation
   KLMA 60464 folding → r 0570 2 complex  (cytoplasm)

11399. r_0571_1_complex_formation
   KLMA 50229 folding → r 0571 1 complex  (cytoplasm)

11400. r_0571_2_complex_formation
   KLMA 60464 folding → r 0571 2 complex  (cytoplasm)

11401. r_0572_complex_formation
   KLMA 50226 folding → r 0572 complex  (cytoplasm)

11402. r_0573_complex_formation
   KLMA 50459 folding → r 0573 complex  (cytoplasm)

11403. r_0575_1_complex_formation
   KLMA 30643 folding → r 0575 1 complex  (cytoplasm)

11404. r_0576_fwd_complex_formation
   KLMA 10663 folding → r 0576 fwd complex  (cytoplasm)

11405. r_0576_rvs_complex_formation
   KLMA 10663 folding → r 0576 rvs complex  (cytoplasm)

11406. r_0577_1_complex_formation
   KLMA 50229 folding → r 0577 1 complex  (cytoplasm)

11407. r_0577_2_complex_formation
   KLMA 60464 folding → r 0577 2 complex  (cytoplasm)

11408. r_0578_1_complex_formation
   KLMA 50229 folding → r 0578 1 complex  (cytoplasm)

11409. r_0578_2_complex_formation
   KLMA 60464 folding → r 0578 2 complex  (cytoplasm)

11410. r_0579_1_complex_formation
   KLMA 50229 folding → r 0579 1 complex  (cytoplasm)

11411. r_0579_2_complex_formation
   KLMA 60464 folding → r 0579 2 complex  (cytoplasm)

11412. r_0580_1_complex_formation
   KLMA 50229 folding → r 0580 1 complex  (cytoplasm)

11413. r_0580_2_complex_formation
   KLMA 60464 folding → r 0580 2 complex  (cytoplasm)

11414. r_0581_complex_formation
   KLMA 70249 folding → r 0581 complex  (cytoplasm)

11415. r_0582_complex_formation
   KLMA 50565 folding → r 0582 complex  (cytoplasm)